One subsystem of 641147.8 (emmamglass/ProbioticsAndWomensHealth), a genome-scale metabolic model of Simonsiella muelleri ATCC 29453: 13 reactions and 10 genes.
The model file names no subsystems; reactions are grouped by the subsystem or pathway that their identifiers have in BiGG, VMH, KEGG or MetaCyc, so a group may be only a fragment of its pathway.
Identifiers like kki:KKKWG1_0199 are KEGG genes, often of other species, which seem to stand in for this genome's matching genes.

- NADP + 2-C-methyl-D-erythritol4-phosphate ⇌ NADPH + H+ + 1-deoxy-D-xylulose5-phosphate in the cytosol. 1-Deoxy-D-xylulose-5-phosphate isomeroreductase (EC 1.1.1.267), encoded by kki:KKKWG1_0199 or smur:BWP33_00500.
- 4--cytidine5-diphospho-2-C-methyl-D-erythritol + ATP ⇌ 2-phospho-4--cytidine5-diphospho-2-C-methyl-D-erythritol + ADP + H+ in the cytosol. Cdp-Me Kinase (EC 2.7.1.148), encoded by smur:BWP33_02355.
- 2-C-methyl-D-erythritol2-4-cyclodiphosphate + 2 H+ + 2 Reducedferredoxin ⇌ H2O + 1-Hydroxy-2-methyl-2-butenyl 4-diphosphate + 2 Oxidizedferredoxin in the cytosol. (E)-4-hydroxy-3-methylbut-2-en-1-yl-diphosphate:oxidized ferredoxin (EC 1.17.7.1), encoded by smur:BWP33_10335.
- 1-Hydroxy-2-methyl-2-butenyl 4-diphosphate + NADH + H+ → DMAPP + H2O + NAD in the cytosol. (E)-4-hydroxy-3-methylbut-2-en-1-yl diphosphate reductase (EC 1.17.1.2), encoded by sth:STH1670 or smur:BWP33_11090.
- Isopentenyldiphosphate + DMAPP → PPi + H+ + Geranyldiphosphate in the cytosol. (2E,6E)-farnesyl diphosphate synthetase (EC 2.5.1.1), encoded by smur:BWP33_11210.
- Geranyldiphosphate + Isopentenyldiphosphate → PPi + H+ + Farnesyldiphosphate in the cytosol. (2E,6E)-farnesyl diphosphate synthase (EC 2.5.1.10), encoded by smur:BWP33_11210.
- Farnesyldiphosphate + 5 Isopentenyldiphosphate → 5 PPi + 5 H+ + Farnesylfarnesylgeraniol in the cytosol. (2E,6E)-Farnesyl-Diphosphate:Isopentenyl-Diphosphate Farnesyltranstransferase (Adding 5 Isopentenyl Units) (EC 2.5.1.90), encoded by smur:BWP33_11240.
- NADPH + H+ + 1-Hydroxy-2-methyl-2-butenyl 4-diphosphate → H2O + NADP + Isopentenyldiphosphate in the cytosol. (E)-4-hydroxy-3-methylbut-2-en-1-yl diphosphate reductase (EC 1.17.1.2), encoded by sth:STH1670 or smur:BWP33_11090.
- 7 Isopentenyldiphosphate + trans,trans,cis-Geranylgeranyl diphosphate → 7 PPi + 7 H+ + Bactoprenyl diphosphate in the cytosol. Di-Trans,Poly-Cis-Decaprenyl-Diphosphate:Isopentenyl-Diphosphate (EC 2.5.1.31), encoded by smur:BWP33_03365.
- Isopentenyl phosphate + ATP + H+ ⇌ ADP + Isopentenyldiphosphate in the cytosol. Isopentenyl Phosphate Kinase (EC 2.7.4.-, 2.7.4.26), no gene assigned.
- CMP + 2-C-methyl-D-erythritol2-4-cyclodiphosphate → 2-phospho-4--cytidine5-diphospho-2-C-methyl-D-erythritol in the cytosol. 2-C-methyl-D-erythritol 2,4-cyclodiphosphate synthase (EC 4.6.1.12), encoded by smur:BWP33_04145.
- Mevalonic acid + ATP ⇌ 5-phosphomevalonate + ADP + H+ in the cytosol. Mevalonate Kinase (EC 2.7.1.36), no gene assigned.
- 2 NADP + CoA + Mevalonic acid ⇌ 2 NADPH + 2 H+ + HMG-CoA in the cytosol. (R)-Mevalonate:NADP+ oxidoreductase (CoA acylating) (EC 1.1.1.34), no gene assigned.

Subsystem: Terpenoid backbone biosynthesis